Reactions with no subsystem in an organism or community that the file does not name
Subsystem of EhellemSwiss (maureencarey/paradigm), a genome-scale metabolic model of an organism or community that the file does not name. It holds 72 reactions and 23 genes.

- Glutaredoxin (oxidized) + 2 Reduced glutathione -> Glutaredoxin (reduced) + Oxidized glutathione in the cytosol. Glutaredoxin reductase (EC 1.8.4.2), encoded by KMI_051420-t26_1-p1.
- 4-Methyl-2-oxopentanoate + H+ + Lipoamide -> S-(3-Methylbutanoyl)-dihydrolipoamide + CO2 in the cytosol. 4-Methyl-2-oxopentanoate:lipoamide oxidoreductase(decarboxylating and acceptor-2-methylpropanoylating) (EC 1.2.4.4), encoded by KMI_041070-t26_1-p1.
- Acetaldehyde + H+ + NADPH -> Ethanol + NADP+ in the cytosol. Alcohol dehydrogenase (ethanol, NADP), chloroplast, encoded by KMI_010780-t26_1-p1.
- Beta-D-Fructose 1,6-bisphosphate -> Dihydroxyacetone phosphate + Glyceraldehyde 3-phosphate in the cytosol. Fructose-bisphosphate aldolase, encoded by KMI_010030-t26_1-p1.
- Dihydroxyacetone phosphate + D-Erythrose 4-phosphate -> Sedoheptulose 1,7-bisphosphate in the cytosol. Sedoheptulose 1,7-bisphosphate D-glyceraldehyde-3-phosphate-lyase, encoded by KMI_010030-t26_1-p1.
- 2-(alpha-Hydroxyethyl)thiamine diphosphate + Lipoamide -> S-Acetyldihydrolipoamide + Thiamine diphosphate in the cytosol. Pyruvate dehydrogenase (lipoamide), chloroplast irreversible, encoded by KMI_041070-t26_1-p1 and KMI_091070-t26_1-p1.
- 4-Methyl-2-oxopentanoate + H+ + Thiamine diphosphate -> 3-Methyl-1-hydroxybutyl-ThPP + CO2 in the cytosol. 3-methyl-2-oxobutanoate dehydrogenase, 4-Methyl-2-oxopentanoate transforming, encoded by KMI_041070-t26_1-p1.
- 3-Methyl-1-hydroxybutyl-ThPP + Lipoamide -> S-(3-Methylbutanoyl)-dihydrolipoamide + Thiamine diphosphate in the cytosol. 3-methyl-2-oxobutanoate dehydrogenase, 3-Methyl-1-hydroxybutyl-ThPP transforming, encoded by KMI_041070-t26_1-p1.
- 3-Methyl-2-oxobutanoate + H+ + Thiamine diphosphate -> 2-Methyl-1-hydroxypropyl-ThPP + CO2 in the cytosol. 3-methyl-2-oxobutanoate dehydrogenase, encoded by KMI_041070-t26_1-p1.
- 2-Methyl-1-hydroxypropyl-ThPP + Lipoamide -> S-(2-Methylpropanoyl)-dihydrolipoamide + Thiamine diphosphate in the cytosol. 3-methyl-2-oxobutanoate dehydrogenase, 2-Methyl-1-hydroxypropyl-ThPP transforming, encoded by KMI_041070-t26_1-p1.
- (S)-3-Methyl-2-oxopentanoate + H+ + Thiamine diphosphate -> 2-Methyl-1-hydroxybutyl-ThPP + CO2 in the cytosol. 3-methyl-2-oxobutanoate dehydrogenase, 3-Methyl-2-oxopentanoate transforming, encoded by KMI_041070-t26_1-p1.
- 2-Methyl-1-hydroxybutyl-ThPP + Lipoamide -> S-(2-Methylbutanoyl)-dihydrolipoamide + Thiamine diphosphate in the cytosol. 3-methyl-2-oxobutanoate dehydrogenase, 2-Methyl-1-hydroxybutyl-ThPP transforming, encoded by KMI_041070-t26_1-p1.
- 2-(alpha-Hydroxyethyl)thiamine diphosphate + Lipoamide -> S-Acetyldihydrolipoamide + Thiamine diphosphate in the cytosol. Pyruvate dehydrogenase (lipoamide), mitochondrial irreversible, encoded by (KMI_041070-t26_1-p1 and KMI_091070-t26_1-p1) or KMI_041070-t26_1-p1.
- 6 CoA + 6 H2O + 6 NAD+ + NADPH + 6 O2 + Tetradecenoyl-CoA (n-C14:1CoA) -> 7 Acetyl-CoA + 6 Hydrogen peroxide + 5 H+ + 6 NADH + NADP+ in the cytosol. Fatty acid oxidation, encoded by KMI_060860-t26_1-p1.
- Acetyl-CoA + All-trans-Retinol -> CoA + All-trans-Retinyl acetate in the cytosol. Acetyl-CoA:retinol O-acyltransferase, encoded by KMI_100210-t26_1-p1.
- Acetyl-CoA + Glycine -> L-2-Amino-3-oxobutanoate + CoA + H+ in the cytosol. Acetyl-CoA:glycine C-acetyltransferase, encoded by KMI_020760-t26_1-p1.
- 7 CoA + 7 H2O + Hexadecenoyl-CoA (n-C16:1CoA) + 7 NAD+ + 6 O2 -> 8 Acetyl-CoA + 6 Hydrogen peroxide + 7 H+ + 7 NADH in the cytosol. Fatty acid oxidation, encoded by KMI_060860-t26_1-p1.
- Palmitoyl-CoA (n-C16:0CoA) + 11-cis-Retinol -> CoA + 11-cis-Retinyl palmitate in the cytosol. Palmitoyl-CoA:retinol O-acyltransferase (cis-retinol), encoded by KMI_100210-t26_1-p1.
- 8 CoA + 8 H2O + 8 NAD+ + NADPH + 8 O2 + Octadecenoyl-CoA (n-C18:1CoA) -> 9 Acetyl-CoA + 8 Hydrogen peroxide + 7 H+ + 8 NADH + NADP+ in the cytosol. Fatty acid oxidation, encoded by KMI_060860-t26_1-p1.
- 8 CoA + 8 H2O + 8 NAD+ + 7 O2 + Octadecenoyl-CoA (n-C18:1CoA) -> 9 Acetyl-CoA + 7 Hydrogen peroxide + 8 H+ + 8 NADH in the cytosol. Fatty acid oxidation, encoded by KMI_060860-t26_1-p1.
- Palmitoyl-CoA (n-C16:0CoA) + All-trans-Retinol -> CoA + All-trans-Retinyl palmitate in the cytosol. Palmitoyl-CoA:retinol O-acyltransferase (trans-retinol), encoded by KMI_100210-t26_1-p1.
- 8 CoA + 8 H2O + 8 NAD+ + 2 NADPH + 8 O2 + Octadecynoyl CoA n C182CoA -> 9 Acetyl-CoA + 8 Hydrogen peroxide + 6 H+ + 8 NADH + 2 NADP+ in the cytosol. Fatty acid oxidation, encoded by KMI_060860-t26_1-p1.
- 8 CoA + 8 H2O + 8 NAD+ + NADPH + 7 O2 + Octadecynoyl CoA n C182CoA -> 9 Acetyl-CoA + 7 Hydrogen peroxide + 7 H+ + 8 NADH + NADP+ in the cytosol. Fatty acid oxidation, encoded by KMI_060860-t26_1-p1.
- 3-Oxododecanoyl-CoA + CoA -> Acetyl-CoA + Decanoyl-CoA (n-C10:0CoA) in the cytosol. Acetyl CoA C acyltransferase  decanoyl CoA   peroxisomal, encoded by KMI_060860-t26_1-p1.
- 3-Oxotetradecanoyl-CoA + CoA -> Acetyl-CoA + Dodecanoyl-CoA (n-C12:0CoA) in the cytosol. Acetyl CoA C acetyltransferase  dodecanoyl   peroxisomal, encoded by KMI_060860-t26_1-p1.
- 3-Oxohexadecanoyl-CoA + CoA -> Acetyl-CoA + Tetradecanoyl-CoA (n-C14:0CoA) in the cytosol. Acetyl CoA acyltransferase  tetradecanoyl CoA   peroxisomal, encoded by KMI_060860-t26_1-p1.
- H2O + 1-(11Z)-octadecenoyl,2-hexadecanoyl-sn-glycerol 3-phosphate -> 1,2-Diacyl-sn-glycerol (1-(11Z)-octadecenoyl,2-hexadecanoyl, 18:1(11Z)/16:0) + Phosphate in the cytosol. Phosphatidate phosphatase (18:1(11Z)/16:0), encoded by KMI_101370-t26_1-p1.
- 3-Phospho-D-glyceroyl phosphate + ADP -> 3-Phospho-D-glycerate + ATP in the cytosol. Phosphoglycerate kinase, chloroplast, encoded by KMI_050280-t26_1-p1.
- 3-Oxooctanoyl-CoA + CoA -> Acetyl-CoA + Hexanoyl-CoA (n-C6:0CoA) in the cytosol. Hexanoyl-CoA:acetyl-CoA C-acyltransferase, encoded by KMI_060860-t26_1-p1.
- Heme O C49H56FeN4O5 + NADH + O2 -> H2O + Heme A C49H55FeN4O6 + NAD+ in the cytosol. Heme O monooxygenase  mitochondrial, encoded by KMI_070550-t26_1-p1.
- 3-Oxodecanoyl-CoA + CoA -> Acetyl-CoA + Octanoyl-CoA (n-C8:0CoA) in the cytosol. Acetyl CoA C acetyltransferase  octanoyl CoA   peroxisomal, encoded by KMI_060860-t26_1-p1.
- 3 CoA + 3 H2O + 3 NAD+ + 3 O2 + Octanoyl-CoA (n-C8:0CoA) -> 4 Acetyl-CoA + 3 Hydrogen peroxide + 3 H+ + 3 NADH in the cytosol. Fatty acid oxidation  octanoyl CoA   peroxisomal, encoded by KMI_060860-t26_1-p1.
- 3 Oxohexacosyl CoA + CoA -> Acetyl-CoA + Tetracosanoyl CoA n C240CoA in the cytosol. Acetyl CoA acyltransferase  tetracosanoyl CoA   peroxisomal, encoded by KMI_060860-t26_1-p1.
- 3 CoA + 3 H2O + 3 NAD+ + 3 O2 + Tetracosanoyl CoA n C240CoA -> 3 Acetyl-CoA + 3 Hydrogen peroxide + 3 H+ + 3 NADH + Stearoyl-CoA (n-C18:0CoA) in the cytosol. Fatty acid oxidation  tetradecansoyl CoA   peroxisomal, encoded by KMI_060860-t26_1-p1.
- Acyl carrier protein + ATP + Octadecenoate (n-C18:1) -> AMP + H+ + Cis-octadec-11-enoyl-[acyl-carrier protein] (n-C18:1) + Diphosphate in the cytosol. Long-chain-fatty-acid-[acyl-carrier-protein] ligase (18:1(11Z)), encoded by KMI_100810-t26_1-p1.
- Acyl carrier protein + ATP + Octadecenoate (18:1(9Z)) -> AMP + H+ + Cis-octadec-9-enoyl-[acyl-carrier protein] ((9Z)-n-C18:1) + Diphosphate in the cytosol. Long-chain-fatty-acid-[acyl-carrier-protein] ligase (18:1(9Z)), encoded by KMI_100810-t26_1-p1.
- Acyl carrier protein + ATP + Octadecanoate (n-C18:0) -> AMP + H+ + Octadecanoyl-ACP (n-C18:0ACP) + Diphosphate in the cytosol. Long-chain-fatty-acid-[acyl-carrier-protein] ligase (18:0), encoded by KMI_100810-t26_1-p1.
- Acyl carrier protein + ATP + Tetradecanoate (n-C14:0) -> AMP + H+ + Myristoyl-ACP (n-C14:0ACP) + Diphosphate in the cytosol. Long-chain-fatty-acid-[acyl-carrier-protein] ligase (14:0), encoded by KMI_100810-t26_1-p1.
- 3-Oxohexanoyl-CoA + CoA -> Acetyl-CoA + Butanoyl-CoA in the cytosol. Butanoyl-CoA:acetyl-CoA C-butanoyltransferase, encoded by KMI_060860-t26_1-p1.
- Acyl carrier protein + ATP + Hexadecanoate (n-C16:0) -> AMP + H+ + Palmitoyl-ACP (n-C16:0ACP) + Diphosphate in the cytosol. Long-chain-fatty-acid-[acyl-carrier-protein] ligase (16:0), encoded by KMI_100810-t26_1-p1.
- Acyl carrier protein + ATP + Hexadecenoate (n-C16:1) -> AMP + H+ + Cis-hexadec-9-enoyl-[acyl-carrier protein] (n-C16:1) + Diphosphate in the cytosol. Long-chain-fatty-acid-[acyl-carrier-protein] ligase (16:1(9Z)), encoded by KMI_100810-t26_1-p1.
- H2O + Diphosphate -> 2 Phosphate in the cytosol. Inorganic diphosphatase, encoded by KMI_100260-t26_1-p1.
- H2O + Diphosphate -> 2 Phosphate in the cytosol. Inorganic pyrophosphatase, encoded by KMI_100260-t26_1-p1.
- GDP-D-mannose + alpha D mannosyl 2 beta D mannosyl diacetylchitobiosyldiphosphodolichol -> GDP + H+ + alpha D mannosyl 3 beta D mannosyl diacetylchitodiphosphodolichol in the cytosol. Glycolipid 1 2 alpha D mannosyltransferase  Golgi apparatus, encoded by KMI_041040-t26_1-p1.
- GDP-D-mannose + alpha D mannosyl 3 beta D mannosyl diacetylchitodiphosphodolichol -> GDP + H+ + alpha D Mannosyl 4 beta D mannosyl diacetylchitobiosyldiphosphodolichol in the cytosol. Glycolipid 1 2 alpha D mannosyltransferase  Golgi apparatus, encoded by KMI_041040-t26_1-p1.
- 6 CoA + 6 H2O + 6 NAD+ + 5 O2 + Tetradecenoyl-CoA (n-C14:1CoA) -> 7 Acetyl-CoA + 5 Hydrogen peroxide + 6 H+ + 6 NADH in the cytosol. Fatty acid oxidation, encoded by KMI_060860-t26_1-p1.
- 8 CoA + 8 H2O + 8 NAD+ + 6 O2 + Octadecynoyl CoA n C182CoA -> 9 Acetyl-CoA + 6 Hydrogen peroxide + 8 H+ + 8 NADH in the cytosol. Fatty acid oxidation, encoded by KMI_060860-t26_1-p1.
- 2-Octaprenyl-6-hydroxyphenol (5 repeating units) + S-Adenosyl-L-methionine -> 2-Octaprenyl-6-methoxyphenol (5 repeating units) + S-Adenosyl-L-homocysteine + H+ in the cytosol. OHPHM6n, encoded by KMI_040370-t26_1-p1.
- 0.01 CDPdiacylglycerol yeast specific + Glycerol 3-phosphate -> CMP + H+ + 0.01 Phosphatidylglycerophosphate yeast specific in the cytosol. CDP diacylglycerol  serine O phosphatidyltransferae  yeast specific  mitochondrial, encoded by KMI_110680-t26_1-p1.
- Oxidized ferredoxin + Glycolate -> Reduced ferredoxin + Glyoxylate in the cytosol. Glycolate dehydrogenase, encoded by KMI_070550-t26_1-p1.
- D-Erythrose 4-phosphate + D-Xylulose 5-phosphate -> Beta-D-Fructose 6-phosphate + Glyceraldehyde 3-phosphate in the cytosol. Transketolase 2, encoded by KMI_060020-t26_1-p1.
- Periplasmic lipid A binding protein + 1' Phosphoethanolamin lipidIVa -> 1' Phosphoethanolamin lipidIVa in the extracellular space. Phosphoethanolamine lipid IVa transport via vector periplasm to extracellular, encoded by KMI_080020-t26_1-p1 or KMI_101460-t26_1-p1.
- Dolichyl phosphate D mannose -> Dolichol phosphate C15H27O4P + H+ + Mannan in the cytosol. Dolichyl phosphate mannose  protein mannosyltransferase  endoplasmic reticular, encoded by (KMI_021220-t26_1-p1 and KMI_021220-t26_1-p1) or KMI_021220-t26_1-p1.
- H2O + Ubiquinone 6 + Spermidine -> 1 3 Diaminopropane + 4-Aminobutanal + Ubiquinol 6 in the cytosol. Deoxyhypusine synthase  cytosolicmitochondrial, encoded by KMI_090920-t26_1-p1.
- ATP + GDP + H+ -> ADP + GTP in the cytosol. ATP:GDP phosphotransferase, mitochondria, encoded by KMI_061490-t26_1-p1.
- 3-Oxoacyl-CoA + CoA -> Acetyl-CoA + Acyl-CoA in the cytosol. KATp, encoded by KMI_060860-t26_1-p1.
- Beta-D-Fructose 1,6-bisphosphate -> Dihydroxyacetone phosphate + Glyceraldehyde 3-phosphate in the cytosol. Fructose-bisphosphate aldolase, flagellar, encoded by KMI_010030-t26_1-p1.
- Beta-D-Fructose 1,6-bisphosphate -> Dihydroxyacetone phosphate + Glyceraldehyde 3-phosphate in the cytosol. Fructose-bisphosphate aldolase, mitochondria, encoded by KMI_010030-t26_1-p1.
- ATP + DGDP + H+ -> ADP + DGTP in the cytosol. ATP:dGDP phosphotransferase, mitochondria, encoded by KMI_061490-t26_1-p1.
- 7 CoA + 7 H2O + Hexadecenoyl-CoA (n-C16:1CoA) + 7 NAD+ + NADPH + 7 O2 -> 8 Acetyl-CoA + 7 Hydrogen peroxide + 6 H+ + 7 NADH + NADP+ in the cytosol. Fatty acid oxidation, encoded by KMI_060860-t26_1-p1.
- H2O + Two disacharide linked murein units, tripeptide crosslinked tripeptide (A2pm->A2pm) (middle of chain) -> Two linked disacharide tripeptide murein units (uncrosslinked, middle of chain) in the extracellular space. Murein L,D-endopeptidase (murein3px3p) (periplasm), encoded by KMI_060660-t26_1-p1.
- H2O + Two disacharide linked murein units, pentapeptide corsslinked tripeptide (A2pm->A2pm) (middle of chain) -> Two linked disacharide pentapeptide and tripeptide murein units (uncrosslinked, middle of chain) in the extracellular space. Murein L,D-endopeptidase (murein5px3p) (periplasm), encoded by KMI_060660-t26_1-p1.
- 0.1364 L-Alanine + 0.1349 L-Arginine + 0.6245 L-Asparagine + 0.2994 L-Aspartate + 60.01 ATP + 0.0674 L-Cysteine + 0.1353 L-Glutamine + 0.3505 L-Glutamate + 0.1827 Glycine + 0.1063 L-Histidine + 0.3566 L-Isoleucine + 0.3405 L-Leucine + 0.5124 L-Lysine + 0.1019 L-Methionine + 0.1823 L-Phenylalanine + 0.1085 L-Proline + 0.3055 L-Serine + 0.2045 L-Threonine + 0.02095 L-Tryptophan + 0.1379 L-Tyrosine + 0.203 L-Valine -> 59.81 ADP + biomass + 59.81 H+ + 59.806 Phosphate in the cytosol. generic_biomass, no gene assigned.
- 0.1364 L-Alanyl-tRNA(Ala) + 0.1349 L-Arginyl-tRNA(Arg) + 0.6245 L-Asparaginyl-tRNA(Asn) + 0.2994 L-Aspartyl-tRNA(Asp) + 0.0674 L-Cysteinyl-tRNA(Cys) + 0.1 N Formylmethionyl tRNA + 0.1353 L-Glutaminyl-tRNA(Gln) + 0.3505 L-Glutamyl-tRNA(Glu) + 0.1827 Glycyl-tRNA(Gly) + 0.1063 L-Histidyl-tRNA(His) + 0.3566 L-Isoleucyl-tRNA(Ile) + 0.3405 L-Leucyl-tRNA(Leu) + 0.5124 L-Lysine-tRNA (Lys) + 0.1019 L-Methionyl-tRNA (Met) + 0.1823 L-Phenylalanyl-tRNA(Phe) + 0.1085 L-Prolyl-tRNA(Pro) + 0.3055 L-Seryl-tRNA(Ser) + 0.2045 L-Threonyl-tRNA(Thr) + 0.02095 L-Tryptophanyl-tRNA(Trp) + 0.1379 L-Tyrosyl-tRNA(Tyr) + 0.203 L-Valyl-tRNA(Val) -> protein in the cytosol. protein aggregate reaction for biomass, no gene assigned.
- 1 2 Diacyl sn glycerol dihexadec 9 enoyl n C161 -> diacyl - phosphatidylglycerol (total) in the cytosol. dgl_prod6, no gene assigned.
- 0.2 acyl - phosphatidylglycerol (total) + 4 diacyl - phosphatidylglycerol (total) + 35 Phosphatidylcholine (total) + 18 Phosphatidylethanolamine (total) + 1.5 Phosphatidylglycerol (total) + 4.25 Phosphatidylinositol (total) + 0.519 holesterol + 14 Sphingomyelin (generic) + 1.5 triacylglycerols (total) -> lipid in the cytosol. lipid aggregate reaction for biomass, no gene assigned.
- diacylglycerols (total) -> diacyl - phosphatidylglycerol (total) in the cytosol. dgl_prod1, no gene assigned.
- 1 2 Diacyl sn glycerol ditetradec 7 enoyl n C141 -> diacyl - phosphatidylglycerol (total) in the cytosol. dgl_prod4, no gene assigned.
- 1 2 Diacyl sn glycerol dioctadec 11 enoyl n C181 -> diacyl - phosphatidylglycerol (total) in the cytosol. dgl_prod8, no gene assigned.
- 1 2 Diacyl sn glycerol ditetradecanoyl n C140 -> diacyl - phosphatidylglycerol (total) in the cytosol. dgl_prod3, no gene assigned.
- 1 2 Diacyl sn glycerol dioctadecanoyl n C180 -> diacyl - phosphatidylglycerol (total) in the cytosol. dgl_prod7, no gene assigned.
- 1 2 Diacyl sn glycerol didodecanoyl n C120 -> diacyl - phosphatidylglycerol (total) in the cytosol. dgl_prod2, no gene assigned.